Nitrosomonas_europaea_ATCC_19718_SEED_model (yw595/SEED): genome-scale metabolic model of Nitrosomonas europaea ATCC 19718
File Seed228410.1.xml in the GitHub repository yw595/SEED.

The model has 926 reactions, 971 metabolites and 530 genes. Metabolites by compartment: cytosol 844, extracellular 127.

Subsystems (reactions, genes):
- Reactions with no subsystem: 462, 170
- Exchange and demand reactions: 64, 0
- Fatty Acid Biosynthesis FASII: 33, 12
- pyrimidine conversions: 16, 9
- Methionine Biosynthesis: 14, 12
- Folate Biosynthesis: 14, 9
- TCA Cycle: 13, 12
- Branched-Chain Amino Acid Biosynthesis: 13, 9
- Heme and Siroheme Biosynthesis: 12, 9
- De Novo Purine Biosynthesis: 11, 11
- Purine conversions: 11, 9
- Histidine Biosynthesis: 9, 11
- Tryptophan synthesis: 9, 8
- Coenzyme A Biosynthesis: 9, 7
- Ubiquinone Biosynthesis: 8, 11
- Arginine Biosynthesis: 8, 8
- n-Phenylalkanoic acid degradation: 8, 6
- NAD and NADP cofactor biosynthesis global: 8, 7
- Riboflavin, FMN and FAD metabolism: 8, 5
- Mevalonate Branch of Isoprenoid Biosynthesis: 8, 6
- Common Pathway For Synthesis of Aromatic Compounds (DAHP synthase to chorismate): 7, 8
- Lysine Biosynthesis DAP Pathway: 7, 8
- Sialic Acid Metabolism: 6, 7
- Glutamine, Glutamate, Aspartate and Asparagine Biosynthesis: 6, 6
- Glycolysis and Gluconeogenesis: 6, 6
- Polyamine Metabolism: 6, 5
- Formaldehyde assimilation: Ribulose monophosphate pathway: 6, 5
- Thiamin biosynthesis: 6, 5
- Pentose phosphate pathway: 5, 4
- Isoleucine degradation: 5, 5
- Glycerol and Glycerol-3-phosphate Uptake and Utilization: 5, 3
- Proline Synthesis: 5, 4
- Phenylalanine and Tyrosine Branches from Chorismate: 5, 3
- dTDP-rhamnose synthesis: 4, 4
- Pyruvate Alanine Serine Interconversions: 4, 4
- Sucrose Metabolism: 4, 4
- Threonine and Homoserine Biosynthesis: 4, 4
- Inorganic Sulfur Assimilation: 4, 5
- Pyridoxin (Vitamin B6) Biosynthesis: 4, 4
- Biotin biosynthesis: 4, 6
- MLST: 4, 3
- Pyruvate metabolism II: acetyl-CoA, acetogenesis from pyruvate: 3, 4
- Calvin-Benson cycle: 3, 4
- Fermentations: Lactate: 3, 2
- Serine Biosynthesis: 3, 5
- Glycine cleavage system: 3, 5
- Macromolecule biosynthesis: 3, 96
- Inositol catabolism: 2, 1
- Coenzyme B12 biosynthesis: 2, 1
- Fermentations: Mixed acid: 2, 2
- Butanol Biosynthesis: 2, 2
- Alanine biosynthesis: 2, 2
- Carotenoids: 2, 2
- Valine degradation: 2, 1
- KDO2-Lipid A biosynthesis: 2, 2
- Isoprenoid Biosynthesis: 2, 1
- Pyruvate metabolism I: anaplerotic reactions, PEP: 2, 3
- Methylcitrate cycle: 2, 1
- Methylglyoxal Metabolism: 2, 2
- Protection from Reactive Oxygen Species: 2, 3
- D-galactarate, D-glucarate and D-glycerate catabolism: 2, 2
- Serine-glyoxylate cycle: 2, 2
- Acetyl-CoA fermentation to Butyrate: 1, 1
- Cobalamin synthesis: 1, 1
- CMP-N-acetylneuraminate Biosynthesis: 1, 2
- Teichoic and lipoteichoic acids biosynthesis: 1, 1
- Methicillin resistance in Staphylococci: 1, 1
- D-ribose utilization: 1, 1
- Lysine degradation: 1, 1
- D-Tagatose and Galactitol Utilization: 1, 1
- Nudix proteins (nucleoside triphosphate hydrolases): 1, 1
- Threonine anaerobic catabolism gene cluster: 1, 1
- N-linked Glycosylation in Bacteria: 1, 2
- Protein Acetylation and Deacetylation in Bacteria: 1, 1
- L-fucose utilization: 1, 1
- Di-Inositol-Phosphate biosynthesis: 1, 1
- Leucine Degradation and HMG-CoA Metabolism: 1, 1
- Phenylalanine synthesis: 1, 1
- One-carbon metabolism by tetrahydropterines: 1, 1
- Glutathione synthesis: 1, 1
- Hexitol degradation: 1, 1
- Propanediol utilization: 1, 1
- Menaquinone and Phylloquinone Biosynthesis: 1, 1
- Lipid A-Ara4N pathway ( Polymyxin resistance ): 1, 1
- tRNA processing: 1, 5
- Succinate dehydrogenase: 1, 3
- Pterin biosynthesis: 1, 1
- Glu-tRNA(Gln) transamidation: 1, 1
- Glycolate, glyoxylate interconversions: 1, 1
- Entner-Doudoroff Pathway: 1, 1
- Terminal cytochrome C oxidases: 1, 3
- Chorismate Synthesis: 1, 1
- Glyoxylate bypass: 1, 1
- Aromatic amino acid degradation: 1, 1
- Methionine Salvage: 1, 1

Biomass reaction Biomass: 34.7965 H2O + 40.1701 ATP + 0.00407098 NAD + 0.00407098 NADP + 0.00407098 CoA + 0.00407098 FAD + 0.00407098 Pyridoxal phosphate + 0.00407098 S-Adenosyl-L-methionine + 0.256013 L-Glutamate + 0.00407098 Heme + 0.00407098 Mn2+ + 0.595803 Glycine + 0.00407098 Zn2+ + 0.500058 L-Alanine + 0.209101 GTP + 0.333546 L-Lysine + 0.234679 L-Aspartate + 0.00407098 GSH + 0.00407098 Sulfate + 0.288275 L-Arginine + 0.129877 CTP + 0.256013 L-Glutamine + 0.209702 L-Serine + 0.00407098 TPP + 0.00407098 Cu2+ + 0.149341 L-Methionine + 0.140267 UTP + 0.00407098 Ca2+ + 0.0551573 L-Tryptophan + 0.180562 L-Phenylalanine + 0.134251 L-Tyrosine + 0.0889802 L-Cysteine + 0.00407098 Tetrahydrofolate + 0.00407098 Cl- + 0.438657 L-Leucine + 0.0115781 dATP + 0.00407098 Putrescine + 0.0926226 L-Histidine + 0.215426 L-Proline + 0.234679 L-Asparagine + 0.00407098 Co2+ + 0.411598 L-Valine + 0.246647 L-Threonine + 0.00407098 10-Formyltetrahydrofolate + 0.00407098 K+ + 0.00407098 Riboflavin + 0.0119155 dGTP + 0.00407098 Mg_Mg + 0.00407098 Spermidine + 0.282551 L-Isoleucine + 0.00407098 5-Methyltetrahydrofolate + 0.0119155 dCTP + 0.0115781 TTP + 0.00407098 Siroheme + 0.0290879 Bactoprenyl diphosphate + 0.00407098 Fe2+ + 0.00407098 fe3 + 0.00407098 ACP + 0.0290879 core oligosaccharide lipid A + 0.020852 phosphatidylethanolamine dioctadecanoyl + 0.020852 Phosphatidylglycerol dioctadecanoyl + 0.00407098 Ubiquinone-8 + 0.0290879 Peptidoglycan polymer (n subunits) + 0.020852 Diisoheptadecanoylphosphatidylethanolamine + 0.020852 Dianteisoheptadecanoylphosphatidylethanolamine + 0.020852 Diisoheptadecanoylphosphatidylglycerol + 0.020852 Dianteisoheptadecanoylphosphatidylglycerol + Protein biosynthesis + DNA replication + RNA transcription => 40 ADP + 39.9959 Phosphate + 0.602396 PPi + 40 H+ + Biomass + 0.00407098 apo-ACP + 0.0290879 Peptidoglycan polymer (n-1 subunits)